Biosynthesis of ansamycins in Enterobacter asburiae (strain LF7a)
Subsystem of Path2Models BMID000000141014, a genome-scale metabolic model of Enterobacter asburiae (strain LF7a). It holds 1 reaction and 6 genes.
The model assigns no subsystems; reactions are grouped by the KEGG pathway of their KEGG reaction, so a group may be only a fragment of its pathway. Arrows are two-way because the pipeline did not curate directions.

1. sedoheptulose-7-phosphate:D-glyceraldehyde-3-phosphate glycolaldehydetransferase, EC 2.2.1.-, 2.2.1.1
   sedoheptulose 7-phosphate(2-) + 1-deoxy-1-imino-D-erythrose 4-phosphate <-> 3-amino-3-deoxy-D-fructose 6-phosphate + D-ribose 5-phosphate  (intracellular)
   Genes: Entas_1069 or Entas_1070 or Entas_3014 or Entas_3015 or Entas_3166 or Entas_3605